Cardiolipin Biosynthesis CL(a-13:0/18:0/20:0/21:0) (SMP0239619)

Organism: Homo sapiens
Category: Metabolite Pathway / Metabolic

Summary:
Cardiolipin (CL) is an important component of the inner mitochondrial membrane where it constitutes about 20% of the total lipid composition. It is essential for the optimal function of numerous enzymes that are involved in mitochondrial energy metabolism (Wikipedia). Cardiolipin biosynthesis occurs mainly in the mitochondria, but there also exists an alternative synthesis route for CDP-diacylglycerol that takes place in the endoplasmic reticulum. This second route may supplement this pathway. All membrane-localized enzymes are coloured dark green in the image. First, dihydroxyacetone phosphate (or glycerone phosphate) from glycolysis is used by the cytosolic enzyme glycerol-3-phosphate dehydrogenase [NAD(+)] to synthesize sn-glycerol 3-phosphate. Second, the mitochondrial outer membrane enzyme glycerol-3-phosphate acyltransferase esterifies an acyl-group to the sn-1 position of sn-glycerol 3-phosphate to form 1-acyl-sn-glycerol 3-phosphate (lysophosphatidic acid or LPA). Third, the enzyme 1-acyl-sn-glycerol-3-phosphate acyltransferase converts LPA into phosphatidic acid (PA or 1,2-diacyl-sn-glycerol 3-phosphate) by esterifying an acyl-group to the sn-2 position of the glycerol backbone. PA is then transferred to the inner mitochondrial membrane to continue cardiolipin synthesis. Fourth, magnesium-dependent phosphatidate cytidylyltransferase catalyzes the conversion of PA into CDP-diacylglycerol. Fifth, CDP-diacylglycerol--glycerol-3-phosphate 3-phosphatidyltransferase synthesizes phosphatidylglycerophosphate (PGP). Sixth, phosphatidylglycerophosphatase and protein-tyrosine phosphatase dephosphorylates PGP to form phosphatidylglycerol (PG). Last, cardiolipin synthase catalyzes the synthesis of cardiolipin by transferring a phosphatidyl group from a second CDP-diacylglycerol to PG. It requires a divalent metal cation cofactor.

Reactions among these elements:
1. Dihydroxyacetone phosphate + NADH => Glycerol 3-phosphate + NAD; enzyme: Glycerol-3-phosphate dehydrogenase [NAD(+)], cytoplasmic (GPD1)
2. Anteisotridecanoyl-CoA + Glycerol 3-phosphate => Coenzyme A + LysoPA(a-13:0/0:0); enzyme: Glycerol-3-phosphate acyltransferase (GPAM)

Proteins:
Glycerol-3-phosphate dehydrogenase [NAD(+)], cytoplasmic (GPD1, P21695); 1-Acyl-sn-glycerol-3-phosphate acyltransferase epsilon (AGPAT5, Q9NUQ2); Phosphatidate cytidylyltransferase 2 (CDS2, O95674); CDP-diacylglycerol--glycerol-3-phosphate 3-phosphatidyltransferase, mitochondrial (PGS1, Q32NB8); Phosphatidylglycerophosphatase and protein-tyrosine phosphatase 1 (PTPMT1, Q8WUK0); Cardiolipin synthase (CRLS1, Q9UJA2); Glycerol-3-phosphate acyltransferase

Genes in the diagram:
GPAM

Metabolites:
Anteisotridecanoyl-CoA; Coenzyme A; Cytidine monophosphate; Cytidine triphosphate; Dihydroxyacetone phosphate; Glycerol 3-phosphate; Hydrogen Ion; LysoPA(a-13:0/0:0); NAD; NADH; PG(16:0/16:0); Phosphate; Pyrophosphate; Stearoyl-CoA; Water

References:
PMID 16678169, PMID 21173190, PMID 22409430, PMID 18238778, PMID 24549054, PMID 7772607, PMID 14702039, PMID 17974005